A KEGG organism pathway
Organism: Bombiscardovia apis (Prokaryotes > Bacteria > Actinomycetota > Bombiscardovia)
Projected from a reference pathway through KEGG orthologs, so not all of it need apply to this organism.
Only part of this genome's gene assignments is listed here.

[Reaction sequence 1]
1. Tetrahydrofolate => 5,10-Methylenetetrahydrofolate. 5,10-Methylenetetrahydrofolate + Glycine + H2O <=> Tetrahydrofolate + L-Serine (R00945, EC 2.1.2.1). Catalysed by glycine hydroxymethyltransferase: glyA (KIMH_08530).
2. 5,10-Methylenetetrahydrofolate <=> 5,10-Methenyltetrahydrofolate. 5,10-Methylenetetrahydrofolate + NADP+ <=> 5,10-Methenyltetrahydrofolate + NADPH (R01220, EC 1.5.1.5). Catalysed by methylenetetrahydrofolate dehydrogenase (NADP+) / methenyltetrahydrofolate cyclohydrolase: folD (KIMH_05850).
3. 5,10-Methenyltetrahydrofolate <=> 10-Formyltetrahydrofolate. 5,10-Methenyltetrahydrofolate + H2O <=> 10-Formyltetrahydrofolate + H+ (R01655, EC 3.5.4.9). Catalysed by methylenetetrahydrofolate dehydrogenase (NADP+) / methenyltetrahydrofolate cyclohydrolase: folD.
4. 10-Formyltetrahydrofolate => Tetrahydrofolate. Tetrahydrofolate + Formate + ATP <=> ADP + Orthophosphate + 10-Formyltetrahydrofolate (R00943, EC 6.3.4.3). Catalysed by formate--tetrahydrofolate ligase: fhs (KIMH_14310).

[Reaction sequence 2 (genes listed for only part of it)]
1. IMP => N6-(1,2-Dicarboxyethyl)-AMP. GTP + IMP + L-Aspartate <=> GDP + Orthophosphate + N6-(1,2-Dicarboxyethyl)-AMP (R01135, EC 6.3.4.4). Catalysed by adenylosuccinate synthase: purA (KIMH_15030).
2. N6-(1,2-Dicarboxyethyl)-AMP => AMP. N6-(1,2-Dicarboxyethyl)-AMP <=> Fumarate + AMP (R01083, EC 4.3.2.2). Catalysed by adenylosuccinate lyase: purB (KIMH_10460).
3. AMP => ADP. ATP + AMP <=> 2 ADP (R00127, EC 2.7.4.3). Catalysed by adenylate kinase: adk (KIMH_12460).
4. ADP => ATP. Reaction R00331.

[Reaction sequence 3 (genes listed for only part of it)]
1. UMP <=> UDP. ATP + UMP <=> ADP + UDP (R00158, EC 2.7.4.22). Catalysed by uridylate kinase: pyrH (KIMH_07400).
2. UDP <=> UTP. Reaction R00156.
3. UTP => CTP. ATP + UTP + Ammonia <=> ADP + Orthophosphate + CTP (R00571, EC 6.3.4.2). Catalysed by CTP synthase: pyrG (KIMH_07010). Alternatively: ATP + UTP + L-Glutamine + H2O <=> ADP + Orthophosphate + CTP + L-Glutamate (R00573, EC 6.3.4.2). Catalysed by CTP synthase: pyrG.
4. CTP <=> CDP. Reaction R00570.

[Reaction sequence 4 (genes listed for only part of it)]
1. Pantothenate => D-4'-Phosphopantothenate. ATP + Pantothenate <=> ADP + D-4'-Phosphopantothenate (R03018, EC 2.7.1.33). Catalysed by type III pantothenate kinase: coaX (KIMH_10880).
2. D-4'-Phosphopantothenate => (R)-4'-Phosphopantothenoyl-L-cysteine. Reaction R04230 or R04231.
3. (R)-4'-Phosphopantothenoyl-L-cysteine => Pantetheine 4'-phosphate. Reaction R03269.
4. Pantetheine 4'-phosphate => Dephospho-CoA. ATP + Pantetheine 4'-phosphate <=> Diphosphate + Dephospho-CoA (R03035, EC 2.7.7.3). Catalysed by pantetheine-phosphate adenylyltransferase: coaD (KIMH_03150).
5. Dephospho-CoA => CoA. ATP + Dephospho-CoA <=> ADP + CoA (R00130, EC 2.7.1.24). Catalysed by dephospho-CoA kinase: coaE (KIMH_05870).

[Further reactions]
L-Glutamate => L-Glutamyl-tRNA(Glu). tRNA(Glu) + L-Glutamate + ATP <=> L-Glutamyl-tRNA(Glu) + Diphosphate + AMP (R05578, EC 6.1.1.17). Catalysed by glutamyl-tRNA synthetase: gltX (KIMH_02460).
Riboflavin => FMN. ATP + Riboflavin <=> ADP + FMN (R00549, EC 2.7.1.26). Catalysed by riboflavin kinase / FMN adenylyltransferase: ribF (KIMH_12320).
FMN => FAD. ATP + FMN <=> Diphosphate + FAD (R00161, EC 2.7.7.2). Catalysed by riboflavin kinase / FMN adenylyltransferase: ribF.
Sulfur-carrier protein => Adenylyl-[sulfur-carrier protein]. Sulfur-carrier protein + ATP <=> Adenylyl-[sulfur-carrier protein] + Diphosphate (R07459, EC 2.7.7.73). Catalysed by sulfur carrier protein ThiS adenylyltransferase: KIMH_09750.
1,4-Dihydroxy-2-naphthoate + all-trans-Polyprenyl diphosphate => Demethylmenaquinol. all-trans-Polyprenyl diphosphate + 1,4-Dihydroxy-2-naphthoate <=> Demethylmenaquinol + Diphosphate + CO2 (R10757, EC 2.5.1.74). Catalysed by 1,4-dihydroxy-2-naphthoate polyprenyltransferase: KIMH_11570.
Nicotinate D-ribonucleotide => Deamino-NAD+. ATP + Nicotinate D-ribonucleotide <=> Diphosphate + Deamino-NAD+ (R03005, EC 2.7.7.18). Catalysed by nicotinate-nucleotide adenylyltransferase: nadD (KIMH_08500).
Deamino-NAD+ => NAD+. ATP + Deamino-NAD+ + L-Glutamine + H2O <=> AMP + Diphosphate + NAD+ + L-Glutamate (R00257, EC 6.3.5.1). Catalysed by NAD+ synthase (glutamine-hydrolysing): nadE (KIMH_08700).
D-Fructose 6-phosphate => D-Mannose 6-phosphate. D-Mannose 6-phosphate <=> D-Fructose 6-phosphate (R00772, EC 5.3.1.8). Catalysed by mannose-6-phosphate isomerase: manA (KIMH_11680).
7,8-Dihydroneopterin => 6-(Hydroxymethyl)-7,8-dihydropterin. 7,8-Dihydroneopterin <=> Glycolaldehyde + 6-(Hydroxymethyl)-7,8-dihydropterin (R03504, EC 4.1.2.25). Catalysed by dihydroneopterin aldolase / 2-amino-4-hydroxy-6-hydroxymethyldihydropteridine diphosphokinase: KIMH_11450.
Dihydropteroate => Dihydrofolate. ATP + Dihydropteroate + L-Glutamate <=> ADP + Orthophosphate + Dihydrofolate (R02237, EC 6.3.2.12, 6.3.2.17). Catalysed by dihydrofolate synthase / folylpolyglutamate synthase: folC (KIMH_09630).
Dihydrofolate <=> Tetrahydrofolate. Tetrahydrofolate + NAD+ <=> Dihydrofolate + NADH + H+ (R00936, EC 1.5.1.3). Catalysed by dihydrofolate reductase: dfrA (KIMH_11620).
Dihydrofolate <=> Tetrahydrofolate. Tetrahydrofolate + NADP+ <=> Dihydrofolate + NADPH + H+ (R00939, EC 1.5.1.3). Catalysed by dihydrofolate reductase: dfrA.
D-Glucose 1-phosphate => UDP-glucose. UTP + D-Glucose 1-phosphate <=> Diphosphate + UDP-glucose (R00289, EC 2.7.7.9). Catalysed by UTP--glucose-1-phosphate uridylyltransferase: ugpA (KIMH_07570).
UDP-glucose => UDP-glucuronate. UDP-glucose + H2O + 2 NAD+ <=> UDP-glucuronate + 2 NADH + 2 H+ (R00286, EC 1.1.1.22). Catalysed by UDPglucose 6-dehydrogenase: cps2K (KIMH_04020).
2-Dehydropantoate => (R)-Pantoate. (R)-Pantoate + NADP+ <=> 2-Dehydropantoate + NADPH + H+ (R02472, EC 1.1.1.169). Catalysed by 2-dehydropantoate 2-reductase: KIMH_00920.
L-Valine <=> 3-Methyl-2-oxobutanoic acid. L-Valine + 2-Oxoglutarate <=> 3-Methyl-2-oxobutanoic acid + L-Glutamate (R01214, EC 2.6.1.42). Catalysed by branched-chain amino acid aminotransferase: ilvE (KIMH_08410).
Phylloquinone => Phylloquinol. Phylloquinone + NADH + H+ <=> Phylloquinol + NAD+ (R03816, EC 1.6.5.2). Catalysed by NAD(P)H dehydrogenase (quinone): KIMH_05540.
Menaquinone => Menaquinol. Menaquinone + H+ + NADH <=> Menaquinol + NAD+ (R02964, EC 1.6.5.2). Catalysed by NAD(P)H dehydrogenase (quinone): KIMH_05540.
NAD+ => NADP+. ATP + NAD+ <=> ADP + NADP+ (R00104, EC 2.7.1.23). Catalysed by NAD+ kinase: nadK (KIMH_08610).
Dihydrofolate <=> Folate. Dihydrofolate + NAD+ <=> Folate + NADH + H+ (R02235, EC 1.5.1.3). Catalysed by dihydrofolate reductase: dfrA.
Folate => Tetrahydrofolate. Tetrahydrofolate + 2 NAD+ <=> Folate + 2 NADH + 2 H+ (R00937, EC 1.5.1.3). Catalysed by dihydrofolate reductase: dfrA.
Tetrahydrofolate <=> THF-L-glutamate. ATP + Tetrahydrofolate + L-Glutamate <=> ADP + Orthophosphate + THF-L-glutamate (R00942, EC 6.3.2.17). Catalysed by dihydrofolate synthase / folylpolyglutamate synthase: folC.
Folate => Tetrahydrofolate. Tetrahydrofolate + 2 NADP+ <=> Folate + 2 NADPH + 2 H+ (R00940, EC 1.5.1.3). Catalysed by dihydrofolate reductase: dfrA.
Dihydrofolate <=> Folate. Dihydrofolate + NADP+ <=> Folate + NADPH + H+ (R02236, EC 1.5.1.3). Catalysed by dihydrofolate reductase: dfrA.
Enzyme N6-(dihydrolipoyl)lysine <=> Enzyme N6-(lipoyl)lysine. Enzyme N6-(dihydrolipoyl)lysine + NAD+ <=> Enzyme N6-(lipoyl)lysine + NADH + H+ (R07618, EC 1.8.1.4). Catalysed by dihydrolipoyl dehydrogenase: pdhD (KIMH_09970).
Pyridoxal <=> Pyridoxal phosphate. ATP + Pyridoxal <=> ADP + Pyridoxal phosphate (R00174, EC 2.7.1.35). Catalysed by pyridoxine kinase: KIMH_05360.
L-Methionine => S-Adenosyl-L-methionine. Orthophosphate + Diphosphate + S-Adenosyl-L-methionine <=> ATP + L-Methionine + H2O (R00177, EC 2.5.1.6). Catalysed by S-adenosylmethionine synthetase: metK (KIMH_10530).
Nicotinate => Nicotinate D-ribonucleotide. Nicotinate D-ribonucleotide + Diphosphate + ADP + Orthophosphate <=> Nicotinate + 5-Phospho-alpha-D-ribose 1-diphosphate + ATP + H2O + H+ (R01724, EC 6.3.4.21). Catalysed by nicotinate phosphoribosyltransferase: KIMH_03270.
Pyridoxine <=> Pyridoxine phosphate. ATP + Pyridoxine <=> ADP + Pyridoxine phosphate (R01909, EC 2.7.1.35). Catalysed by pyridoxine kinase: KIMH_05360.
Octanoic acid => [Lipoyl-carrier protein E2]-N6-octanoyl-L-lysine. ATP + Octanoic acid + Lipoyl-carrier protein E2 <=> [Lipoyl-carrier protein E2]-N6-octanoyl-L-lysine + AMP + Diphosphate (R12429, EC 6.3.1.20). Catalysed by lipoate---protein ligase: lplA (KIMH_03680).
7,8-Dihydrobiopterin => Tetrahydrobiopterin. Tetrahydrobiopterin + NADP+ <=> 7,8-Dihydrobiopterin + NADPH + H+ (R11765, EC 1.5.1.3). Catalysed by dihydrofolate reductase: dfrA.
THF-polyglutamate <=> THF-polyglutamate. ATP + THF-polyglutamate(n) + L-Glutamate <=> ADP + Orthophosphate + THF-polyglutamate(n+1) (R04241, EC 6.3.2.17). Catalysed by dihydrofolate synthase / folylpolyglutamate synthase: folC.

The pathway described above: Biosynthesis of cofactors - Bombiscardovia apis
KEGG pathway bapk01240
Class: Pathway map

[Modules complete in this genome]
C1-unit interconversion, prokaryotes (M00140)
